Pathway: Two-component system - Listeria monocytogenes Lm60 (serotype 1/2a)
KEGG pathway lmom02020
Organism: Listeria monocytogenes Lm60 (serotype 1/2a) (Prokaryotes > Bacteria > Bacilli > Listeria)
Genes are placed on KEGG's reference pathway by orthology. The organism may not use every step.
Class: Environmental Information Processing > Signal transduction

[Interactions and regulation (reference wiring, genes placed by orthology)]
* Orthophosphate is linked to IJ09_12305 [phoR] (relation type not given).
* IJ09_12305 [phoR] activates IJ09_12300 [phoB1] by phosphorylation.
* Potassium cation activates IJ09_11340 [kdpD].
* IJ09_11340 [kdpD] activates IJ09_11345 [kdpE] by phosphorylation.
* IJ09_11345 [kdpE] induces expression of IJ09_11325 [kdpA], IJ09_11330 [kdpB] and IJ09_11335 [kdpC].
* Bacitracin/Ramoplanin A2/Vancomycin is linked to IJ09_05185 [liaS] (relation type not given).
* IJ09_05185 [liaS] activates IJ09_05180 [liaR] by phosphorylation.
* IJ09_05180 [liaR] induces expression of IJ09_05185 [liaS] and IJ09_05180 [liaR].
* Oxygen is linked to IJ09_00095 [resE] (relation type not given).
* IJ09_00095 [resE] activates IJ09_00090 [resD] by phosphorylation.
* IJ09_00090 [resD] induces expression of IJ09_14920 [COX15].
* IJ09_08815 [vicK] activates IJ09_08820 [vicR] by phosphorylation.
* IJ09_01150 [braS] activates IJ09_01130 [braR] by phosphorylation.
* IJ09_01130 [braR] induces expression of IJ09_01120 [bceA]/IJ09_14365 [bceA] and IJ09_01125 [bceB]/IJ09_14360 [bceB].
* The complex of IJ09_06865 [cheA] + IJ09_06710 [mcp] activates IJ09_06870 [cheY] and IJ09_06880 [cheV] by phosphorylation.
* IJ09_06910 [cheR] activates IJ09_06710 [mcp] by methylation.
* IJ09_04985 [vanSB] activates IJ09_04990 [vanRB] by phosphorylation.
* IJ09_04990 [vanRB] induces expression of IJ09_00555 [vanY].
* IJ09_03115 [arlS] activates IJ09_03120 [arlR] by phosphorylation.
* IJ09_10125 [agrC] activates IJ09_10120 [agrA] by phosphorylation.
* IJ09_15160 [yesM] activates IJ09_15165 [yesN] by phosphorylation.

[Genes]
* IJ09_12305: ATPase [K07636; EC 2.7.13.3]
* IJ09_12300: chemotaxis protein CheY [K07658]
* IJ09_12310: phosphate ABC transporter substrate-binding protein [K02040]
* IJ09_08795: serine protease [K04771; EC 3.4.21.107]
* IJ09_06875: flagellin [K02406]
* IJ09_06900: flagellar motor protein MotA [K02556]
* IJ09_11340: histidine kinase [K07646; EC 2.7.13.3]
* IJ09_11345: XRE family transcriptional regulator [K07667]
* IJ09_11325: ATPase [K01546]
* IJ09_11330: potassium-transporting ATPase subunit [K01547; EC 7.2.2.6]
* IJ09_11335: ATPase [K01548]
* IJ09_00095: histidine kinase [K07651; EC 2.7.13.3]
* IJ09_00090: transcriptional regulator [K07775]
* IJ09_14920: heme [K02259; EC 1.17.99.9]
* IJ09_08815: histidine kinase [K07652; EC 2.7.13.3]
* IJ09_08820: PhoP family transcriptional regulator [K07668]
* IJ09_10405: chromosomal replication initiation protein [K02313]
* IJ09_01120: bacitracin ABC transporter ATP-binding protein [K11631]
* IJ09_14365: bacitracin ABC transporter ATP-binding protein [K11631]
* IJ09_01125: ABC transporter permease [K11632]
* IJ09_14360: ABC transporter permease [K11632]
* IJ09_01150: histidine kinase [K19081; EC 2.7.13.3]
* IJ09_01130: transcriptional regulator [K19082]
* IJ09_05425: alanine-phosphoribitol ligase [K03367; EC 6.1.1.13]
* IJ09_05430: alanine transporter [K03739]
* IJ09_05435: cytochrome C552 [K14188; EC 6.1.1.13]
* IJ09_05440: DltD [K03740]
* IJ09_01380: lysyl-tRNA synthetase [K14205; EC 2.3.2.3]
* IJ09_04985: histidine kinase [K18345; EC 2.7.13.3]
* IJ09_04990: transcriptional regulator [K18344]
* IJ09_00555: D-alanyl-D-alanine carboxypeptidase [K07260; EC 3.4.17.14]
* IJ09_03115: ATPase [K18940; EC 2.7.13.3]
* IJ09_03120: PhoB family transcriptional regulator [K18941]
* IJ09_11875: membrane protein [K29154; EC 2.7.13.3]
* IJ09_11870: heme response regulator HssR [K29155]
* IJ09_11880: ABC transporter permease [K09813]
* IJ09_12955: ABC transporter permease [K09813]
* IJ09_11885: hemin ABC transporter ATP-binding protein [K09814; EC 7.6.2.-]
* IJ09_12950: hemin ABC transporter ATP-binding protein [K09814; EC 7.6.2.-]
* IJ09_10135: regulator [K07813]
* IJ09_10125: ATPase [K07706; EC 2.7.13.3]
* IJ09_10120: histidine kinase [K07707]
* IJ09_14055: MFS transporter [K08177]
* IJ09_06140: antiporter [K07784]
* IJ09_12230: chemotaxis protein CheY [K07692]
* IJ09_05185: histidine kinase [K11617; EC 2.7.13.3]
* IJ09_05180: LuxR family transcriptional regulator [K11618]
* IJ09_05190: hypothetical protein [K11622]
* IJ09_03515: glutamine synthetase [K01915; EC 6.3.1.2]
* IJ09_02935: acetyl-CoA acetyltransferase [K00626; EC 2.3.1.9]
* IJ09_12505: RNA polymerase sigma54 factor [K03092]
* IJ09_06910: chemotaxis protein CheR [K00575; EC 2.1.1.80]
* IJ09_06710: chemotaxis protein [K03406]
* IJ09_06865: chemotaxis protein CheA [K03407; EC 2.7.13.3]
* IJ09_06870: chemotaxis protein CheY [K03413]
* IJ09_06880: chemotaxis protein CheV [K03415]
* IJ09_15160: histidine kinase [K07718; EC 2.7.13.3]
* IJ09_15165: chemotaxis protein CheY [K07720]
* IJ09_11115: cytochrome [K00425; EC 7.1.1.7]
* ubiquinol: oxidase subunit I [K00425; EC 7.1.1.7]
* IJ09_11120: cytochrome d ubiquinol oxidase subunit 2 [K00426; EC 7.1.1.7]
* IJ09_05605: protein tyrosine phosphatase [K25307; EC 3.1.3.48]
* IJ09_12115: UDP-N-acetylglucosamine 2-epimerase [K01791; EC 5.1.3.14]
